Biotin metabolism in Corynebacterium jeikeium
Subsystem of 38289.55 (emmamglass/PATHGENN), a genome-scale metabolic model of Corynebacterium jeikeium. It holds 6 reactions and 6 genes.
The model file names no subsystems; reactions are grouped by the subsystem or pathway that their identifiers have in BiGG, VMH, KEGG or MetaCyc, so a group may be only a fragment of its pathway.
The model names genes by KEGG entries, such as coa:DR71_1458. These are probably homologs, not this organism's own genes.

1. 6-Carboxyhexanoyl-Coa:L-Alanine C-Carboxyhexanoyltransferase (Decarboxylating) (rxn02297_c), EC 2.3.1.47
   Pimeloyl-CoA + L-Alanine + H+ <-> 8-Amino-7-oxononanoate + CoA + CO2  (cytosol)
   Genes: coa:DR71_1458

2. 7,8-diaminonanoate transaminase (rxn27779_c), EC 2.6.1.62
   S-Adenosyl-L-methionine + 8-Amino-7-oxononanoate <-> S-Adenosyl-4-methylthio-2-oxobutanoate + 7-8-Diaminononanoate  (cytosol)
   Genes: coa:DR71_117

3. 7,8-Diaminononanoate:carbon-dioxide cyclo-ligase (rxn27785_c), EC 6.3.3.3
   7-8-Diaminononanoate + ATP + CO2 -> Dethiobiotin + ADP + Phosphate + 3 H+  (cytosol)
   Genes: coa:DR71_116 or sgl:SG1466

4. S-Adenosyl-L-Methionine:Malonyl-Coa O-Methyltransferase (rxn16385_c), EC 2.1.1.197
   S-Adenosyl-L-methionine + Malonyl-CoA <-> Malonyl-CoA methyl ester + S-Adenosyl-homocysteine  (cytosol)
   Genes: aym:YM304_13540

5. Biotin:CoA ligase (AMP-forming) (rxn00792_c), EC 6.2.1.11, 6.3.4.10, 6.3.4.11
   BIOT + ATP -> Biotinyl-5-AMP + PPi  (cytosol)
   Genes: coa:DR71_616

6. Biotinyl-5'-AMP:apo-[carboxylase] ligase (AMP-forming) (rxn06864_c), EC 6.3.4.10, 6.3.4.11, 6.3.4.15
   Apo-[carboxylase] + Biotinyl-5-AMP <-> AMP + 2 H+ + Holo-[carboxylase]  (cytosol)
   Genes: coa:DR71_616

Genes: coa:DR71_116, sgl:SG1466, coa:DR71_1458, aym:YM304_13540, coa:DR71_117, coa:DR71_616